Pathway: Sulfur cycle - Pseudomonas solani PSBB082
KEGG pathway psob01320
Organism: Pseudomonas solani PSBB082 (Prokaryotes > Bacteria > other Gammaproteobacteria > Pseudomonas)
The steps and any description are KEGG's general ones. This genome's genes are matched to them by orthology.
Only part of this genome's gene assignments is listed here.
Class: Pathway map

Reactions
* Sulfate => Adenylyl sulfate. ATP + Sulfate <=> Diphosphate + Adenylyl sulfate (R00529, EC 2.7.7.4). Catalysed by sulfate adenylyltransferase subunit 2: cysD (ACSC9U_19780).
